Glycolysis / Gluconeogenesis in Bifidobacterium bohemicum
Subsystem of 638617.0 (lanl/friendlyNets), a genome-scale metabolic model of Bifidobacterium bohemicum. It holds 10 reactions and 15 genes.
The model file names no subsystems; reactions are grouped by the subsystem or pathway that their identifiers have in BiGG, VMH, KEGG or MetaCyc, so a group may be only a fragment of its pathway.

- Glyceraldehyde3-phosphate + NAD + Phosphate <-> 1,3-Bisphospho-D-glycerate + NADH + H+ in the cytosol. D-Glyceraldehyde-3-phosphate:NAD+ oxidoreductase(phosphorylating) (EC 1.2.1.12, 1.2.1.59), encoded by SCC01814.1.
- ATP + 3-Phosphoglycerate <-> ADP + 1,3-Bisphospho-D-glycerate in the cytosol. ATP:3-phospho-D-glycerate 1-phosphotransferase (EC 2.7.2.3), encoded by SCB79171.1.
- beta-D-Glucose 6-phosphate <-> D-fructose-6-phosphate in the cytosol. beta-D-Glucose 6-phosphate ketol-isomerase (EC 5.3.1.9), encoded by SCB92901.1.
- NAD + L-Lactate <-> NADH + Pyruvate + H+ in the cytosol. (S)-Lactate:NAD+ oxidoreductase (EC 1.1.1.27), encoded by SCB80073.1 or SCC00375.1.
- ATP + Pyruvate -> ADP + Phosphoenolpyruvate + H+ in the cytosol. ATP:pyruvate 2-O-phosphotransferase (EC 2.7.1.40), encoded by SCB82590.1.
- 2-Phospho-D-glycerate <-> H2O + Phosphoenolpyruvate in the cytosol. 2-phospho-D-glycerate hydro-lyase (phosphoenolpyruvate-forming) (EC 4.2.1.11), encoded by SCB72375.1.
- Glyceraldehyde3-phosphate <-> Glycerone-phosphate in the cytosol. D-glyceraldehyde-3-phosphate aldose-ketose-isomerase (EC 5.3.1.1), encoded by SCB79131.1.
- 2-Phospho-D-glycerate <-> 3-Phosphoglycerate in the cytosol. 2-Phospho-D-glycerate 2,3-phosphomutase (EC 5.4.2.1, 5.4.2.11, 5.4.2.12), encoded by SCC07421.1.
- Ethanol + NAD <-> NADH + H+ + Acetaldehyde in the cytosol. Ethanol:NAD+ oxidoreductase (EC 1.1.1.1, 1.1.1.71), encoded by SCB77200.1 or SCB95958.1 or SCC06179.1 or SCC15549.1.
- Glucose-1-phosphate <-> D-glucose-6-phosphate in the cytosol. alpha-D-Glucose 1-phosphate 1,6-phosphomutase (EC 5.4.2.2, 5.4.2.5), encoded by SCB72656.1 or SCB97271.1.

Genes: SCB82590.1, SCC01814.1, SCB92901.1, SCB80073.1, SCC00375.1, SCB79131.1, SCB79171.1, SCC07421.1, SCB77200.1, SCB95958.1, SCC06179.1, SCC15549.1, SCB72375.1, SCB72656.1, SCB97271.1